One subsystem of The Consensus Genome-Scale Metabolic Model of Yeast (hongzhonglu/digital_cell_course), a genome-scale metabolic model of Saccharomyces cerevisiae S288C: 14 reactions.

- H2O [cytoplasm] <-> H2O [mitochondrial membrane]. H2O transport, cytoplasm-mitochondrial membrane, no gene assigned.
- CO2 [cytoplasm] <-> CO2 [mitochondrial membrane]. carbon dioxide transport, cytoplasm-mitochondrial membrane, no gene assigned.
- palmitoleoyl-CoA(4-) [cytoplasm] <-> palmitoleoyl-CoA(4-) [mitochondrial membrane]. palmitoleoyl-CoA transport, cytoplasm-mitochondrial membrane, no gene assigned.
- oleoyl-CoA [cytoplasm] <-> oleoyl-CoA [mitochondrial membrane]. oleoyl-CoA transport, cytoplasm-mitochondrial membrane, no gene assigned.
- diglyceride (1-16:0, 2-16:1) [mitochondrial membrane] <-> diglyceride (1-16:0, 2-16:1) [cytoplasm]. diglyceride (1-16:0, 2-16:1) transport, mitochondrial membrane-cytoplasm, no gene assigned.
- diglyceride (1-16:1, 2-16:1) [mitochondrial membrane] <-> diglyceride (1-16:1, 2-16:1) [cytoplasm]. diglyceride (1-16:1, 2-16:1) transport, mitochondrial membrane-cytoplasm, no gene assigned.
- diglyceride (1-18:0, 2-16:1) [mitochondrial membrane] <-> diglyceride (1-18:0, 2-16:1) [cytoplasm]. diglyceride (1-18:0, 2-16:1) transport, mitochondrial membrane-cytoplasm, no gene assigned.
- diglyceride (1-18:1, 2-16:1) [mitochondrial membrane] <-> diglyceride (1-18:1, 2-16:1) [cytoplasm]. diglyceride (1-18:1, 2-16:1) transport, mitochondrial membrane-cytoplasm, no gene assigned.
- diglyceride (1-16:0, 2-18:1) [mitochondrial membrane] <-> diglyceride (1-16:0, 2-18:1) [cytoplasm]. diglyceride (1-16:0, 2-18:1) transport, mitochondrial membrane-cytoplasm, no gene assigned.
- diglyceride (1-16:1, 2-18:1) [mitochondrial membrane] <-> diglyceride (1-16:1, 2-18:1) [cytoplasm]. diglyceride (1-16:1, 2-18:1) transport, mitochondrial membrane-cytoplasm, no gene assigned.
- palmitate [mitochondrial membrane] <-> palmitate [cytoplasm]. palmitate transport, mitochondrial membrane-cytoplasm, no gene assigned.
- stearate [mitochondrial membrane] <-> stearate [cytoplasm]. stearate transport, mitochondrial membrane-cytoplasm, no gene assigned.
- phosphatidylglycerol backbone [mitochondrial membrane] -> phosphatidylglycerol backbone [cytoplasm]. phosphatidylglycerol transport, no gene assigned. pseudo-reaction part of the SLIMEr formalism (PR #112); units in mg/gDWh
- cardiolipin backbone [mitochondrial membrane] -> cardiolipin backbone [cytoplasm]. cardiolipin transport, no gene assigned. pseudo-reaction part of the SLIMEr formalism (PR #112); units in mg/gDWh

Subsystem: Transport [c, mm]